One subsystem of Path2Models BMID000000142500, a genome-scale metabolic model of Streptococcus pyogenes A20: 4 reactions and 6 genes.
The model assigns no subsystems; reactions are grouped by the KEGG pathway of their KEGG reaction, so a group may be only a fragment of its pathway. Arrows are two-way because the pipeline did not curate directions.

reaction | equation | compartment | EC | gene rule | PMID
butanoyl-CoA:acetyl-CoA C-butanoyltransferase | CoA + 3-oxohexanoyl-CoA <-> acetyl-CoA(4-) + butanoyl-CoA | intracellular | 2.3.1.155, 2.3.1.16, 2.3.1.9 | A20_0168 or A20_0477 or A20_1387 | -
Acetyl-CoA:acetyl-CoA C-acetyltransferase | CoA + acetoacetyl-CoA(4-) <-> 2 acetyl-CoA(4-) | intracellular | 2.3.1.16, 2.3.1.9 | A20_0168 or A20_0477 or A20_1387 | -
primary_alcohol:NAD+ oxidoreductase | H(+) + NADH(2-) + aldehyde <-> NAD(+) + a primary alcohol | intracellular | 1.1.1.1, 1.1.1.71 | A20_0072 or A20_0073 | -
Palmitate:CoA ligase (AMP-forming) | diphosphate(3-) + AMP + palmitoyl-CoA <-> palmitate + CoA + ATP | intracellular | 6.2.1.12, 6.2.1.3 | A20_0478 | -

Subsystem: Fatty acid degradation